# Biosynthesis of cofactors - Phocaeicola dorei HS1_L_1_B_010 (part 1 of 2)
KEGG pathway bdo01240
Organism: Phocaeicola dorei HS1_L_1_B_010 (Prokaryotes > Bacteria > Bacteroidota > Phocaeicola)
The steps and any description are KEGG's general ones. This genome's genes are matched to them by orthology.
Class: Pathway map

Cobalamin biosynthesis, cobyrinate a,c-diamide => cobalamin (module M00122, complete in this genome)
Step 1: Cob(II)yrinate a,c diamide => Adenosyl cobyrinate a,c diamide. 2 ATP + 2 Cob(II)yrinate a,c diamide + [Reduced NADPH---hemoprotein reductase] <=> 2 Triphosphate + 2 Adenosyl cobyrinate a,c diamide + [Oxidized NADPH---hemoprotein reductase] (R12184, EC 2.5.1.17). Catalysed by cob(I)alamin adenosyltransferase: EL88_02185, EL88_09005.
Step 2: Adenosyl cobyrinate a,c diamide => Adenosyl cobyrinate hexaamide. Adenosyl cobyrinate a,c diamide + 4 L-Glutamine + 4 ATP + 4 H2O <=> Adenosyl cobyrinate hexaamide + 4 L-Glutamate + 4 Orthophosphate + 4 ADP (R05225, EC 6.3.5.10). Catalysed by adenosylcobyric acid synthase: EL88_09010.
Step 3: Adenosyl cobyrinate hexaamide => Adenosyl cobinamide. ATP + Adenosyl cobyrinate hexaamide + (R)-1-Aminopropan-2-ol <=> ADP + Orthophosphate + Adenosyl cobinamide (R07302, EC 6.3.1.10). Catalysed by adenosylcobinamide-phosphate synthase: EL88_09020.
Step 4: Adenosyl cobinamide => Adenosyl cobinamide phosphate. Adenosyl cobinamide + ATP <=> Adenosyl cobinamide phosphate + ADP (R05221, EC 2.7.1.156). Catalysed by adenosylcobinamide kinase / adenosylcobinamide-phosphate guanylyltransferase: EL88_09050. Alternatively: Adenosyl cobinamide + GTP <=> Adenosyl cobinamide phosphate + GDP (R06558, EC 2.7.1.156). Catalysed by adenosylcobinamide kinase / adenosylcobinamide-phosphate guanylyltransferase: EL88_09050.
  Alternative to steps 3-4: Adenosyl cobyrinate hexaamide => Adenosyl cobinamide phosphate. Adenosyl cobyrinate hexaamide + D-1-Aminopropan-2-ol O-phosphate + ATP <=> Adenosyl cobinamide phosphate + ADP + Orthophosphate (R06529, EC 6.3.1.10). Catalysed by adenosylcobinamide-phosphate synthase: EL88_09020.
Step 5: Adenosyl cobinamide phosphate => Adenosine-GDP-cobinamide. Adenosyl cobinamide phosphate + GTP <=> Adenosine-GDP-cobinamide + Diphosphate (R05222, EC 2.7.7.62). Catalysed by adenosylcobinamide kinase / adenosylcobinamide-phosphate guanylyltransferase: EL88_09050.
Step 6: New starting compound: Dimethylbenzimidazole => N1-(5-Phospho-alpha-D-ribosyl)-5,6-dimethylbenzimidazole. Nicotinate D-ribonucleotide + Dimethylbenzimidazole <=> Nicotinate + N1-(5-Phospho-alpha-D-ribosyl)-5,6-dimethylbenzimidazole + H+ (R04148, EC 2.4.2.21). Catalysed by nicotinate-nucleotide--dimethylbenzimidazole phosphoribosyltransferase: EL88_09045.
Step 7: N1-(5-Phospho-alpha-D-ribosyl)-5,6-dimethylbenzimidazole => alpha-Ribazole. N1-(5-Phospho-alpha-D-ribosyl)-5,6-dimethylbenzimidazole + H2O <=> alpha-Ribazole + Orthophosphate (R04594, EC 3.1.3.73). Catalysed by alpha-ribazole phosphatase: EL88_09035.
Step 8: Adenosine-GDP-cobinamide + alpha-Ribazole => Cobamide coenzyme. Cobamide coenzyme + GMP <=> Adenosine-GDP-cobinamide + alpha-Ribazole (R05223, EC 2.7.8.26). Catalysed by adenosylcobinamide-GDP ribazoletransferase: EL88_09040.

Pimeloyl-ACP biosynthesis, BioC-BioH pathway, malonyl-ACP => pimeloyl-ACP (module M00572, complete in this genome)
Step 1: Malonyl-[acyl-carrier protein] => Malonyl-[acp] methyl ester. S-Adenosyl-L-methionine + Malonyl-[acyl-carrier protein] <=> S-Adenosyl-L-homocysteine + Malonyl-[acp] methyl ester (R09543, EC 2.1.1.197). Catalysed by malonyl-CoA O-methyltransferase: EL88_07275.
Step 2: Malonyl-[acp] methyl ester => 3-Ketoglutaryl-[acp] methyl ester. Malonyl-[acp] methyl ester + Malonyl-[acyl-carrier protein] <=> 3-Ketoglutaryl-[acp] methyl ester + CO2 + Acyl-carrier protein (R10115, EC 2.3.1.179, 2.3.1.41). Catalysed by 3-oxoacyl-[acyl-carrier-protein] synthase I: EL88_24205, EL88_24235, EL88_24245; 3-oxoacyl-[acyl-carrier-protein] synthase II: EL88_24400.
Step 3: 3-Ketoglutaryl-[acp] methyl ester => 3-Hydroxyglutaryl-[acp] methyl ester. 3-Ketoglutaryl-[acp] methyl ester + NADPH + H+ <=> 3-Hydroxyglutaryl-[acp] methyl ester + NADP+ (R10116, EC 1.1.1.100). Catalysed by 3-oxoacyl-[acyl-carrier protein] reductase: EL88_21375, EL88_24200.
Step 4: 3-Hydroxyglutaryl-[acp] methyl ester => Enoylglutaryl-[acp] methyl ester. 3-Hydroxyglutaryl-[acp] methyl ester <=> Enoylglutaryl-[acp] methyl ester + H2O (R10117, EC 4.2.1.59). Catalysed by 3-hydroxyacyl-[acyl-carrier-protein] dehydratase: EL88_24275.
Step 5: Enoylglutaryl-[acp] methyl ester => Glutaryl-[acp] methyl ester. Enoylglutaryl-[acp] methyl ester + NADPH + H+ <=> Glutaryl-[acp] methyl ester + NADP+ (R10118, EC 1.3.1.10). Catalysed by enoyl-[acyl-carrier protein] reductase I: EL88_17345.
Step 6: Glutaryl-[acp] methyl ester => 3-Ketopimeloyl-[acp] methyl ester. Glutaryl-[acp] methyl ester + Malonyl-[acyl-carrier protein] <=> 3-Ketopimeloyl-[acp] methyl ester + CO2 + Acyl-carrier protein (R10119, EC 2.3.1.179, 2.3.1.41). Catalysed by 3-oxoacyl-[acyl-carrier-protein] synthase I: EL88_24205, EL88_24235, EL88_24245; 3-oxoacyl-[acyl-carrier-protein] synthase II: EL88_24400.
Step 7: 3-Ketopimeloyl-[acp] methyl ester => 3-Hydroxypimeloyl-[acp] methyl ester. 3-Ketopimeloyl-[acp] methyl ester + NADPH + H+ <=> 3-Hydroxypimeloyl-[acp] methyl ester + NADP+ (R10120, EC 1.1.1.100). Catalysed by 3-oxoacyl-[acyl-carrier protein] reductase: EL88_21375, EL88_24200.
Step 8: 3-Hydroxypimeloyl-[acp] methyl ester => Enoylpimeloyl-[acp] methyl ester. 3-Hydroxypimeloyl-[acp] methyl ester <=> Enoylpimeloyl-[acp] methyl ester + H2O (R10121, EC 4.2.1.59). Catalysed by 3-hydroxyacyl-[acyl-carrier-protein] dehydratase: EL88_24275.
Step 9: Enoylpimeloyl-[acp] methyl ester => Pimeloyl-[acyl-carrier protein] methyl ester. Enoylpimeloyl-[acp] methyl ester + NADPH + H+ <=> Pimeloyl-[acyl-carrier protein] methyl ester + NADP+ (R10122, EC 1.3.1.10). Catalysed by enoyl-[acyl-carrier protein] reductase I: EL88_17345.
Step 10: Pimeloyl-[acyl-carrier protein] methyl ester => Pimeloyl-[acyl-carrier protein]. Pimeloyl-[acyl-carrier protein] methyl ester + H2O <=> Pimeloyl-[acyl-carrier protein] + Methanol (R09725, EC 3.1.1.85). Catalysed by pimeloyl-[acyl-carrier protein] methyl ester esterase: EL88_07270.

Riboflavin biosynthesis, plants and bacteria, GTP => riboflavin/FMN/FAD (module M00125, complete in this genome)
Step 1: GTP => 2,5-Diamino-6-(5-phospho-D-ribosylamino)pyrimidin-4(3H)-one. GTP + 4 H2O <=> Formate + 2,5-Diamino-6-(5-phospho-D-ribosylamino)pyrimidin-4(3H)-one + 2 Orthophosphate (R00425, EC 3.5.4.25). Catalysed by 3,4-dihydroxy 2-butanone 4-phosphate synthase / GTP cyclohydrolase II: EL88_16800.
Step 2: 2,5-Diamino-6-(5-phospho-D-ribosylamino)pyrimidin-4(3H)-one => 5-Amino-6-(5'-phosphoribosylamino)uracil. 2,5-Diamino-6-(5-phospho-D-ribosylamino)pyrimidin-4(3H)-one + H2O <=> 5-Amino-6-(5'-phosphoribosylamino)uracil + Ammonia (R03459, EC 3.5.4.26). Catalysed by diaminohydroxyphosphoribosylaminopyrimidine deaminase / 5-amino-6-(5-phosphoribosylamino)uracil reductase: EL88_23805.
Step 3: 5-Amino-6-(5'-phosphoribosylamino)uracil => 5-Amino-6-(5'-phospho-D-ribitylamino)uracil. 5-Amino-6-(5'-phospho-D-ribitylamino)uracil + NADP+ <=> 5-Amino-6-(5'-phosphoribosylamino)uracil + NADPH + H+ (R03458, EC 1.1.1.193). Catalysed by diaminohydroxyphosphoribosylaminopyrimidine deaminase / 5-amino-6-(5-phosphoribosylamino)uracil reductase: EL88_23805.
Step 4: 5-Amino-6-(5'-phospho-D-ribitylamino)uracil => 5-Amino-6-(1-D-ribitylamino)uracil. 5-Amino-6-(5'-phospho-D-ribitylamino)uracil + H2O <=> 5-Amino-6-(1-D-ribitylamino)uracil + Orthophosphate (R07280, EC 3.1.3.104). Catalysed by 5-amino-6-(5-phospho-D-ribitylamino)uracil phosphatase: EL88_09095.
Step 5: New starting compound: D-Ribulose 5-phosphate => L-3,4-Dihydroxybutan-2-one 4-phosphate. D-Ribulose 5-phosphate <=> L-3,4-Dihydroxybutan-2-one 4-phosphate + Formate (R07281, EC 4.1.99.12). Catalysed by 3,4-dihydroxy 2-butanone 4-phosphate synthase: ribB (EL88_21245); 3,4-dihydroxy 2-butanone 4-phosphate synthase / GTP cyclohydrolase II: EL88_16800.
Step 6: 5-Amino-6-(1-D-ribitylamino)uracil + L-3,4-Dihydroxybutan-2-one 4-phosphate => 6,7-Dimethyl-8-(D-ribityl)lumazine. 5-Amino-6-(1-D-ribitylamino)uracil + L-3,4-Dihydroxybutan-2-one 4-phosphate <=> 6,7-Dimethyl-8-(D-ribityl)lumazine + 2 H2O + Orthophosphate (R04457, EC 2.5.1.78). Catalysed by 6,7-dimethyl-8-ribityllumazine synthase: EL88_06090.
Step 7: 6,7-Dimethyl-8-(D-ribityl)lumazine => Riboflavin. 2 6,7-Dimethyl-8-(D-ribityl)lumazine <=> Riboflavin + 5-Amino-6-(1-D-ribitylamino)uracil (R00066, EC 2.5.1.9). Catalysed by riboflavin synthase: EL88_06885.
Step 8: Riboflavin => FMN. ATP + Riboflavin <=> ADP + FMN (R00549, EC 2.7.1.26). Catalysed by riboflavin kinase / FMN adenylyltransferase: EL88_01135.
Step 9: FMN => FAD. ATP + FMN <=> Diphosphate + FAD (R00161, EC 2.7.7.2). Catalysed by riboflavin kinase / FMN adenylyltransferase: EL88_01135.

Tetrahydrofolate biosynthesis, GTP => THF (module M00126, complete in this genome)
Step 1: GTP => Formamidopyrimidine nucleoside triphosphate. GTP + H2O <=> Formamidopyrimidine nucleoside triphosphate (R00428, EC 3.5.4.16). Catalysed by GTP cyclohydrolase IA: EL88_21700.
Step 2: Formamidopyrimidine nucleoside triphosphate => 2,5-Diaminopyrimidine nucleoside triphosphate. Formamidopyrimidine nucleoside triphosphate + H2O <=> 2,5-Diaminopyrimidine nucleoside triphosphate + Formate (R05046, EC 3.5.4.16). Catalysed by GTP cyclohydrolase IA: EL88_21700.
Step 3: 2,5-Diaminopyrimidine nucleoside triphosphate <=> 2,5-Diamino-6-(5'-triphosphoryl-3',4'-trihydroxy-2'-oxopentyl)-amino-4-oxopyrimidine (R05048, EC 3.5.4.16). Catalysed by GTP cyclohydrolase IA: EL88_21700.
Step 4: 2,5-Diamino-6-(5'-triphosphoryl-3',4'-trihydroxy-2'-oxopentyl)-amino-4-oxopyrimidine => 7,8-Dihydroneopterin 3'-triphosphate. 7,8-Dihydroneopterin 3'-triphosphate + H2O <=> 2,5-Diamino-6-(5'-triphosphoryl-3',4'-trihydroxy-2'-oxopentyl)-amino-4-oxopyrimidine (R04639, EC 3.5.4.16). Catalysed by GTP cyclohydrolase IA: EL88_21700.
Step 5: 7,8-Dihydroneopterin 3'-triphosphate => Dihydroneopterin phosphate. Reaction R04638. No gene is listed for this step.
Step 6: Dihydroneopterin phosphate => 7,8-Dihydroneopterin. Reaction R04621. No gene is listed for this step.
  Alternative to steps 5-6: 7,8-Dihydroneopterin 3'-triphosphate => 7,8-Dihydroneopterin. 7,8-Dihydroneopterin 3'-triphosphate + 3 H2O <=> 7,8-Dihydroneopterin + 3 Orthophosphate (R04620, EC 3.1.3.1). Catalysed by alkaline phosphatase: EL88_02310.
Step 7: 7,8-Dihydroneopterin => 6-(Hydroxymethyl)-7,8-dihydropterin. 7,8-Dihydroneopterin <=> Glycolaldehyde + 6-(Hydroxymethyl)-7,8-dihydropterin (R03504, EC 4.1.2.25). Catalysed by 7,8-dihydroneopterin aldolase/epimerase/oxygenase: EL88_15850.
Step 8: 6-(Hydroxymethyl)-7,8-dihydropterin => 6-Hydroxymethyl-7,8-dihydropterin diphosphate. ATP + 6-(Hydroxymethyl)-7,8-dihydropterin <=> AMP + 6-Hydroxymethyl-7,8-dihydropterin diphosphate (R03503, EC 2.7.6.3). Catalysed by 2-amino-4-hydroxy-6-hydroxymethyldihydropteridine diphosphokinase: EL88_00370, EL88_09980.
Step 9: From the product of step 7: 6-(Hydroxymethyl)-7,8-dihydropterin => Dihydropteroate. 6-(Hydroxymethyl)-7,8-dihydropterin + 4-Aminobenzoate <=> Dihydropteroate + H2O (R03066, EC 2.5.1.15). Catalysed by dihydropteroate synthase: EL88_21960.
Step 10: From the product of step 8: 6-Hydroxymethyl-7,8-dihydropterin diphosphate => Dihydropteroate. 6-Hydroxymethyl-7,8-dihydropterin diphosphate + 4-Aminobenzoate <=> Diphosphate + Dihydropteroate (R03067, EC 2.5.1.15). Catalysed by dihydropteroate synthase: EL88_21960.
Step 11: Dihydropteroate => Dihydrofolate. ATP + Dihydropteroate + L-Glutamate <=> ADP + Orthophosphate + Dihydrofolate (R02237, EC 6.3.2.12, 6.3.2.17). Catalysed by dihydrofolate synthase / folylpolyglutamate synthase: EL88_04695.
Step 12: Dihydrofolate <=> Tetrahydrofolate. Tetrahydrofolate + NAD+ <=> Dihydrofolate + NADH + H+ (R00936, EC 1.5.1.3). Catalysed by dihydrofolate reductase: EL88_17530. Alternatively: Tetrahydrofolate + NADP+ <=> Dihydrofolate + NADPH + H+ (R00939, EC 1.5.1.3). Catalysed by dihydrofolate reductase: EL88_17530.

De novo pyrimidine biosynthesis, glutamine (+ PRPP) => UMP (module M00051, complete in this genome)
Step 1: L-Glutamine => Carbamoyl phosphate. 2 ATP + L-Glutamine + HCO3- + H2O <=> 2 ADP + Orthophosphate + L-Glutamate + Carbamoyl phosphate (R00575, EC 6.3.5.5). Catalysed by carbamoyl-phosphate synthase large subunit: EL88_14915, EL88_21470; carbamoyl-phosphate synthase small subunit: EL88_14920.
Step 2: Carbamoyl phosphate => N-Carbamoyl-L-aspartate. Carbamoyl phosphate + L-Aspartate <=> Orthophosphate + N-Carbamoyl-L-aspartate (R01397, EC 2.1.3.2). Catalysed by aspartate carbamoyltransferase catalytic subunit: EL88_10030; aspartate carbamoyltransferase regulatory subunit: EL88_10035.
Step 3: N-Carbamoyl-L-aspartate => (S)-Dihydroorotate. (S)-Dihydroorotate + H2O <=> N-Carbamoyl-L-aspartate (R01993, EC 3.5.2.3). Catalysed by dihydroorotase: EL88_04220.
Step 4: (S)-Dihydroorotate => Orotate. (S)-Dihydroorotate + Fumarate <=> Orotate + Succinate (R01867, EC 1.3.98.1). Catalysed by dihydroorotate dehydrogenase (fumarate): EL88_12980. Alternatively: (S)-Dihydroorotate + NAD+ <=> Orotate + H+ + NADH (R01869, EC 1.3.1.14). Catalysed by dihydroorotate dehydrogenase electron transfer subunit: EL88_09880; dihydroorotate dehydrogenase (NAD+) catalytic subunit: EL88_09875.
Step 5: Orotate + 5-Phospho-alpha-D-ribose 1-diphosphate => Orotidine 5'-phosphate. Orotidine 5'-phosphate + Diphosphate <=> Orotate + 5-Phospho-alpha-D-ribose 1-diphosphate (R01870, EC 2.4.2.10). Catalysed by orotate phosphoribosyltransferase: EL88_23785.
Step 6: Orotidine 5'-phosphate => UMP. Orotidine 5'-phosphate <=> UMP + CO2 (R00965, EC 4.1.1.23). Catalysed by orotidine-5'-phosphate decarboxylase: EL88_16310.

NAD biosynthesis, aspartate => quinolinate => NAD (module M00115, complete in this genome)
Step 1: L-Aspartate => Iminoaspartate. L-Aspartate + Oxygen <=> Iminoaspartate + Hydrogen peroxide (R00481, EC 1.4.3.16). Catalysed by L-aspartate oxidase: EL88_24815. Alternatively: L-Aspartate + NAD+ <=> Iminoaspartate + NADH + H+ (R07410, EC 1.4.1.21). Catalysed by aspartate dehydrogenase: EL88_16190. Alternatively: L-Aspartate + NADP+ <=> Iminoaspartate + NADPH + H+ (R07407, EC 1.4.1.21). Catalysed by aspartate dehydrogenase: EL88_16190.
Step 2: Iminoaspartate => Quinolinate. Quinolinate + 2 H2O + Orthophosphate <=> Iminoaspartate + Glycerone phosphate (R04292, EC 2.5.1.72). Catalysed by quinolinate synthase: EL88_00195.
Step 3: Quinolinate => Nicotinate D-ribonucleotide. Nicotinate D-ribonucleotide + Diphosphate + CO2 <=> Quinolinate + 5-Phospho-alpha-D-ribose 1-diphosphate (R03348, EC 2.4.2.19). Catalysed by nicotinate-nucleotide pyrophosphorylase (carboxylating): EL88_04940.
Step 4: Nicotinate D-ribonucleotide => Deamino-NAD+. ATP + Nicotinate D-ribonucleotide <=> Diphosphate + Deamino-NAD+ (R03005, EC 2.7.7.18). Catalysed by nicotinate-nucleotide adenylyltransferase: EL88_20085.
Step 5: Deamino-NAD+ => NAD+. ATP + Deamino-NAD+ + L-Glutamine + H2O <=> AMP + Diphosphate + NAD+ + L-Glutamate (R00257, EC 6.3.5.1). Catalysed by NAD+ synthase (glutamine-hydrolysing): EL88_04890.

Pyrimidine ribonucleotide biosynthesis, UMP => UDP/UTP,CDP/CTP (module M00052, complete in this genome)
Step 1: UMP <=> UDP. ATP + UMP <=> ADP + UDP (R00158, EC 2.7.4.22). Catalysed by uridylate kinase: pyrH (EL88_18655).
Step 2: UDP <=> UTP. ATP + UDP <=> ADP + UTP (R00156, EC 2.7.4.6). Catalysed by nucleoside-diphosphate kinase: EL88_21730.
Step 3: UTP => CTP. ATP + UTP + Ammonia <=> ADP + Orthophosphate + CTP (R00571, EC 6.3.4.2). Catalysed by CTP synthase: EL88_10105. Alternatively: ATP + UTP + L-Glutamine + H2O <=> ADP + Orthophosphate + CTP + L-Glutamate (R00573, EC 6.3.4.2). Catalysed by CTP synthase: EL88_10105.
Step 4: CTP <=> CDP. ATP + CDP <=> ADP + CTP (R00570, EC 2.7.4.6). Catalysed by nucleoside-diphosphate kinase: EL88_21730.

Pantothenate biosynthesis, valine/L-aspartate => pantothenate (module M00119, complete in this genome)
Step 1: L-Valine <=> 3-Methyl-2-oxobutanoic acid. L-Valine + 2-Oxoglutarate <=> 3-Methyl-2-oxobutanoic acid + L-Glutamate (R01214, EC 2.6.1.42). Catalysed by branched-chain amino acid aminotransferase: EL88_20475.
Step 2: 3-Methyl-2-oxobutanoic acid => 2-Dehydropantoate. 5,10-Methylenetetrahydrofolate + 3-Methyl-2-oxobutanoic acid + H2O <=> Tetrahydrofolate + 2-Dehydropantoate (R01226, EC 2.1.2.11). Catalysed by 3-methyl-2-oxobutanoate hydroxymethyltransferase: EL88_07015.
Step 3: 2-Dehydropantoate => (R)-Pantoate. (R)-Pantoate + NADP+ <=> 2-Dehydropantoate + NADPH + H+ (R02472, EC 1.1.1.169). Catalysed by 2-dehydropantoate 2-reductase: EL88_00580.
Step 4: New starting compound: L-Aspartate => beta-Alanine. L-Aspartate <=> beta-Alanine + CO2 (R00489, EC 4.1.1.11). Catalysed by aspartate 1-decarboxylase: EL88_07560.
Step 5: (R)-Pantoate + beta-Alanine => Pantothenate. ATP + (R)-Pantoate + beta-Alanine <=> AMP + Diphosphate + Pantothenate (R02473, EC 6.3.2.1). Catalysed by pantoate--beta-alanine ligase: EL88_07555.

Coenzyme A biosynthesis, pantothenate => CoA (module M00120, complete in this genome)
Step 1: Pantothenate => D-4'-Phosphopantothenate. ATP + Pantothenate <=> ADP + D-4'-Phosphopantothenate (R03018, EC 2.7.1.33). Catalysed by type III pantothenate kinase: EL88_05780; type II pantothenate kinase: EL88_12165.
Step 2: D-4'-Phosphopantothenate => (R)-4'-Phosphopantothenoyl-L-cysteine. CTP + D-4'-Phosphopantothenate + L-Cysteine <=> CMP + Diphosphate + (R)-4'-Phosphopantothenoyl-L-cysteine (R04231, EC 6.3.2.5). Catalysed by phosphopantothenoylcysteine decarboxylase / phosphopantothenate---cysteine ligase: EL88_07525.
Step 3: (R)-4'-Phosphopantothenoyl-L-cysteine => Pantetheine 4'-phosphate. (R)-4'-Phosphopantothenoyl-L-cysteine <=> Pantetheine 4'-phosphate + CO2 (R03269, EC 4.1.1.36). Catalysed by phosphopantothenoylcysteine decarboxylase / phosphopantothenate---cysteine ligase: EL88_07525.
Step 4: Pantetheine 4'-phosphate => Dephospho-CoA. ATP + Pantetheine 4'-phosphate <=> Diphosphate + Dephospho-CoA (R03035, EC 2.7.7.3). Catalysed by pantetheine-phosphate adenylyltransferase: EL88_00760.
Step 5: Dephospho-CoA => CoA. ATP + Dephospho-CoA <=> ADP + CoA (R00130, EC 2.7.1.24). Catalysed by dephospho-CoA kinase: EL88_12075.

Biotin biosynthesis, pimeloyl-ACP/CoA => biotin (module M00123, complete in this genome)
Step 1: Pimeloyl-[acyl-carrier protein] => 8-Amino-7-oxononanoate. Pimeloyl-[acyl-carrier protein] + L-Alanine <=> 8-Amino-7-oxononanoate + Acyl-carrier protein + CO2 (R10124, EC 2.3.1.47). Catalysed by 8-amino-7-oxononanoate synthase: EL88_07265.
Step 2: New starting compound: Pimeloyl-CoA => 8-Amino-7-oxononanoate. Pimeloyl-CoA + L-Alanine <=> 8-Amino-7-oxononanoate + CoA + CO2 (R03210, EC 2.3.1.47). Catalysed by 8-amino-7-oxononanoate synthase: EL88_07265.
Step 3: 8-Amino-7-oxononanoate => 7,8-Diaminononanoate. S-Adenosyl-L-methionine + 8-Amino-7-oxononanoate <=> S-Adenosyl-4-methylthio-2-oxobutanoate + 7,8-Diaminononanoate (R03231, EC 2.6.1.62). Catalysed by adenosylmethionine---8-amino-7-oxononanoate aminotransferase: EL88_07260.
Step 4: 7,8-Diaminononanoate => Dethiobiotin. ATP + 7,8-Diaminononanoate + CO2 <=> ADP + Orthophosphate + Dethiobiotin (R03182, EC 6.3.3.3). Catalysed by dethiobiotin synthetase: EL88_07280.
